modelKMX_PHO (edkerk/pcSecYeastSpecies): Transport (part 7 of 101)
Organism: an organism or community that the file does not name
21476 reactions and 269 genes.
The model file names no subsystems; reactions are grouped by the subsystem or pathway that their identifiers have in BiGG, VMH, KEGG or MetaCyc, so a group may be only a fragment of its pathway.

- 6-O-2-O-alpha-D-mannosyl-(1-2)-{alpha-D-mannosyl-2-O-((2-aminoethyl)phosphoryl)-(1-2)-alpha-D-mannosyl-(1-6)-2-O-((2-aminoethyl)phosphoryl)-alpha-D-mannosyl-(1-4)-alpha-D-glucosaminyl}-O-inositol-P-ceramide C (C26) [endoplasmic reticulum] + KLMA_30107 [endoplasmic reticulum] → H2O[endoplasmic reticulum] + KLMA_30107_GPI_G6 [endoplasmic reticulum]. KLMA_30107_GPI_GPI transfer using sugar and lipid dispatched from misfolded GPI protein_GPIR_complex, no gene assigned.
- 3 dolichyl D-mannosyl phosphate [endoplasmic reticulum] + KLMA_30107_GPI_G6 [endoplasmic reticulum] → 3 dolichyl phosphate[endoplasmic reticulum] + KLMA_30107_GPI_G6_OG_M1 [endoplasmic reticulum]. KLMA_30107_GPI_G6_OG_EROG_Pmt2p_Pmt5p_Pmt1p_Pmt6p_Pmt4p_Pmt3p_complex ER O-glycosylation, no gene assigned.
- 2 Glucose(3)Mannose(9)GlucoseNAc(2)-PP-dolichol [endoplasmic reticulum] + KLMA_30107_GPI_G6_OG_M1 [endoplasmic reticulum] → 2 dolichyl phosphate[endoplasmic reticulum] + KLMA_30107_GPI_G6_OG_M1_G3M9 [endoplasmic reticulum]. KLMA_30107_GPI_G6_OG_M1_ERNG_NG_OSTC_complex ER N-glycosylation, no gene assigned.
- 2 H2O[endoplasmic reticulum] + KLMA_30107_GPI_G6_OG_M1_G3M9 [endoplasmic reticulum] → 2 D-glucose[endoplasmic reticulum] + KLMA_30107_GPI_G6_OG_M1_G2M9 [endoplasmic reticulum]. KLMA_30107_GPI_G6_OG_M1_ERNG_FLI_NG_Cwh41p_complex ER Glycan trimming I, no gene assigned.
- 2 H2O[endoplasmic reticulum] + KLMA_30107_GPI_G6_OG_M1_G2M9 [endoplasmic reticulum] → 2 D-glucose[endoplasmic reticulum] + KLMA_30107_GPI_G6_OG_M1_G1M9 [endoplasmic reticulum]. KLMA_30107_GPI_G6_OG_M1_ERNG_FLII_NG_Rot2p_complex ER Glycan trimming II, no gene assigned.
- 2 H2O[endoplasmic reticulum] + KLMA_30107_GPI_G6_OG_M1_G1M9 [endoplasmic reticulum] → 2 D-glucose[endoplasmic reticulum] + KLMA_30107_GPI_G6_OG_M1_M9 [endoplasmic reticulum]. KLMA_30107_GPI_G6_OG_M1_ERNG_FLIII_NG_Rot2p_complex ER Glycan trimming III, no gene assigned.
- 2 H2O[endoplasmic reticulum] + KLMA_30107_GPI_G6_OG_M1_M9 [endoplasmic reticulum] → 2 D-mannose [endoplasmic reticulum] + KLMA_30107_GPI_G6_OG_M1_M8 [endoplasmic reticulum]. KLMA_30107_GPI_G6_OG_M1_ERNG_FLIV_NG_Mns1p_complex ER demanosylation I, no gene assigned.
- H2O[endoplasmic reticulum] + GTP [endoplasmic reticulum] + KLMA_30107_GPI_G6_OG_M1_M8 [endoplasmic reticulum] → H+[endoplasmic reticulum] + GDP [endoplasmic reticulum] + phosphate [endoplasmic reticulum] + KLMA_30107_GPI_G6_OG_M1_M8_GPI_G1_COP [endoplasmic reticulum]. KLMA_30107_GPI_G6_OG_M1_M8_COPII_GPI_ERGL1C_sec_Sec12p_Sar1p_Sec23p_Sec24p_Emp24p_Erp1p_Erp2p_Erv25p_Bos1p_Bet1p_complex Pre budding complex forming for GPI-anchored proteins, no gene assigned.
- KLMA_30107_GPI_G6_OG_M1_M8_GPI_G1_COP [endoplasmic reticulum] → KLMA 30107 GPI G6 OG M1 M8 GPI G2 COP [cytoplasm]. KLMA_30107_GPI_G6_OG_M1_M8_COPII_GPI_ERGLB_Sec13p_Sec31p_Sec16p_Sed4p_Sec5p_Sec17p COPII formation, no gene assigned.
- H2O [cytoplasm] + GTP [cytoplasm] + KLMA 30107 GPI G6 OG M1 M8 GPI G2 COP [cytoplasm] → H+ [cytoplasm] + phosphate [cytoplasm] + GDP [cytoplasm] + KLMA 30107 GPI G6 OG M1 M8[Golgi] [Golgi]. KLMA_30107_GPI_G6_OG_M1_M8_COPII_GPI_ERGLB_Ypt1p_Uso1p_bug1p_Bet3p_Bet5p_Trs20p_Trs23p_Trs31p_Trs33p COPII fusion, no gene assigned.
- 13 H2O[endoplasmic reticulum] + 13 ATP [endoplasmic reticulum] + KLMA_30107_GPI_G6_OG_M1_M9 [endoplasmic reticulum] → 13 H+[endoplasmic reticulum] + 13 phosphate [endoplasmic reticulum] + 13 ADP [endoplasmic reticulum] + KLMA_30107_GPI_G6_OG_M1_M9_misf [endoplasmic reticulum]. KLMA 30107 GPI G6 OG M1 M9 ERAD misfold sec Kar2p complex, no gene assigned.
- 70 H2O[endoplasmic reticulum] + 70 ATP [endoplasmic reticulum] + KLMA_10689_GPI_G6_M9_misf2 [endoplasmic reticulum] → 70 H+[endoplasmic reticulum] + 70 phosphate [endoplasmic reticulum] + 70 ADP [endoplasmic reticulum] + KLMA_10689_GPI_G6_M9_misfolding_acc [endoplasmic reticulum]. KLMA 10689 GPI G6 M9 cycle accumulation sec acc kar2p complex, no gene assigned.
- 11 H2O[endoplasmic reticulum] + 11 ATP [endoplasmic reticulum] + KLMA_10707_OG_M1 [endoplasmic reticulum] → 11 H+[endoplasmic reticulum] + 11 phosphate [endoplasmic reticulum] + 11 ADP [endoplasmic reticulum] + KLMA_10707_OG_M1_misf [endoplasmic reticulum]. KLMA 10707 OG M1 ERAD misfold sec Kar2p complex, no gene assigned.
- 110 H2O[endoplasmic reticulum] + 110 ATP [endoplasmic reticulum] + KLMA_10707_OG_M1_misf2 [endoplasmic reticulum] → 110 H+[endoplasmic reticulum] + 110 phosphate [endoplasmic reticulum] + 110 ADP [endoplasmic reticulum] + KLMA_10707_OG_M1_misfolding_acc [endoplasmic reticulum]. KLMA 10707 OG M1 cycle accumulation sec acc kar2p complex, no gene assigned.
- H2O[endoplasmic reticulum] + GTP [endoplasmic reticulum] + KLMA_10707_OG_M1 [endoplasmic reticulum] → H+[endoplasmic reticulum] + GDP [endoplasmic reticulum] + phosphate [endoplasmic reticulum] + KLMA_10707_OG_M1_COP_coated [endoplasmic reticulum]. KLMA_10707_OG_M1_COPII_TransM_ERGL1B_sec_Sec12p_Sar1p_Sec23p_Sec24p_Bet1p_Bos1p_complex Pre budding complex forming for soluble proteins, no gene assigned.
- KLMA_10707_OG_M1_COP_coated [endoplasmic reticulum] → KLMA 10707 OG M1 COP coated [cytoplasm]. KLMA_10707_OG_M1_COPII_common_ERGLA_Sec12p_Sar1p_Sec23p_Sec24p_Erv29p COPII formation, no gene assigned.
- H2O [cytoplasm] + GTP [cytoplasm] + KLMA 10707 OG M1 COP coated [cytoplasm] → H+ [cytoplasm] + phosphate [cytoplasm] + GDP [cytoplasm] + KLMA 10707 OG M1[Golgi] [Golgi]. KLMA_10707_OG_M1_COPII_common_ERGLA_Ypt1p_Uso1p_bug1p_Bet3p_Bet5p_Trs20p_Trs23p_Trs31p_Trs33p COPII fusion, no gene assigned.
- 5 H2O[endoplasmic reticulum] + KLMA_10710_M9_misf_G1 [endoplasmic reticulum] → 5 D-mannose [endoplasmic reticulum] + KLMA_10710_M9_misf_G2 [endoplasmic reticulum]. KLMA_10710_M9_ER demanosylation_s_ERAD3A_sec_Mns1p_complex, no gene assigned.
- 5 H2O[endoplasmic reticulum] + KLMA_10710_M9_misf_G2 [endoplasmic reticulum] → 5 D-mannose [endoplasmic reticulum] + KLMA_10710_M9_misf_G3 [endoplasmic reticulum]. KLMA_10710_M9_ERNG_FL_NG_Htm1p_Pdi1P complex ER demanosylation, no gene assigned.
- 300 H2O[endoplasmic reticulum] + 300 ATP [endoplasmic reticulum] + KLMA_10710_M9_misf2 [endoplasmic reticulum] → 300 H+[endoplasmic reticulum] + 300 phosphate [endoplasmic reticulum] + 300 ADP [endoplasmic reticulum] + KLMA_10710_M9_misfolding_acc [endoplasmic reticulum]. KLMA 10710 M9 cycle accumulation sec acc kar2p complex, no gene assigned.
- 4 H2O[endoplasmic reticulum] + 4 ATP [endoplasmic reticulum] + KLMA_10717 [endoplasmic reticulum] → 4 H+[endoplasmic reticulum] + 4 phosphate [endoplasmic reticulum] + 4 ADP [endoplasmic reticulum] + KLMA_10717_misf [endoplasmic reticulum]. KLMA 10717 ERAD misfold sec Kar2p complex, no gene assigned.
- 40 H2O[endoplasmic reticulum] + 40 ATP [endoplasmic reticulum] + KLMA_10717_misf2 [endoplasmic reticulum] → 40 H+[endoplasmic reticulum] + 40 phosphate [endoplasmic reticulum] + 40 ADP [endoplasmic reticulum] + KLMA_10717_misfolding_acc [endoplasmic reticulum]. KLMA 10717 cycle accumulation sec acc kar2p complex, no gene assigned.
- H2O[endoplasmic reticulum] + GTP [endoplasmic reticulum] + KLMA_10717 [endoplasmic reticulum] → H+[endoplasmic reticulum] + GDP [endoplasmic reticulum] + phosphate [endoplasmic reticulum] + KLMA_10717_COP_coated [endoplasmic reticulum]. KLMA_10717_COPII_TransM_ERGL1B_sec_Sec12p_Sar1p_Sec23p_Sec24p_Bet1p_Bos1p_complex Pre budding complex forming for soluble proteins, no gene assigned.
- KLMA_10717_COP_coated [endoplasmic reticulum] → KLMA 10717 COP coated [cytoplasm]. KLMA_10717_COPII_common_ERGLA_Sec12p_Sar1p_Sec23p_Sec24p_Erv29p COPII formation, no gene assigned.
- H2O [cytoplasm] + GTP [cytoplasm] + KLMA 10717 COP coated [cytoplasm] → H+ [cytoplasm] + phosphate [cytoplasm] + GDP [cytoplasm] + KLMA_10717[Golgi] [Golgi]. KLMA_10717_COPII_common_ERGLA_Ypt1p_Uso1p_bug1p_Bet3p_Bet5p_Trs20p_Trs23p_Trs31p_Trs33p COPII fusion, no gene assigned.
- 11 H2O[endoplasmic reticulum] + 11 ATP [endoplasmic reticulum] + KLMA_10739 [endoplasmic reticulum] → 11 H+[endoplasmic reticulum] + 11 phosphate [endoplasmic reticulum] + 11 ADP [endoplasmic reticulum] + KLMA_10739_misf [endoplasmic reticulum]. KLMA 10739 ERAD misfold sec Kar2p complex, no gene assigned.
- 110 H2O[endoplasmic reticulum] + 110 ATP [endoplasmic reticulum] + KLMA_10739_misf2 [endoplasmic reticulum] → 110 H+[endoplasmic reticulum] + 110 phosphate [endoplasmic reticulum] + 110 ADP [endoplasmic reticulum] + KLMA_10739_misfolding_acc [endoplasmic reticulum]. KLMA 10739 cycle accumulation sec acc kar2p complex, no gene assigned.
- H2O[endoplasmic reticulum] + GTP [endoplasmic reticulum] + KLMA_10739 [endoplasmic reticulum] → H+[endoplasmic reticulum] + GDP [endoplasmic reticulum] + phosphate [endoplasmic reticulum] + KLMA_10739_COP_coated [endoplasmic reticulum]. KLMA_10739_COPII_TransM_ERGL1B_sec_Sec12p_Sar1p_Sec23p_Sec24p_Bet1p_Bos1p_complex Pre budding complex forming for soluble proteins, no gene assigned.
- KLMA_10739_COP_coated [endoplasmic reticulum] → KLMA 10739 COP coated [cytoplasm]. KLMA_10739_COPII_common_ERGLA_Sec12p_Sar1p_Sec23p_Sec24p_Erv29p COPII formation, no gene assigned.
- H2O [cytoplasm] + GTP [cytoplasm] + KLMA 10739 COP coated [cytoplasm] → H+ [cytoplasm] + phosphate [cytoplasm] + GDP [cytoplasm] + KLMA_10739[Golgi] [Golgi]. KLMA_10739_COPII_common_ERGLA_Ypt1p_Uso1p_bug1p_Bet3p_Bet5p_Trs20p_Trs23p_Trs31p_Trs33p COPII fusion, no gene assigned.
- 2 H2O[endoplasmic reticulum] + KLMA_10762_M9_misf_G1 [endoplasmic reticulum] → 2 D-mannose [endoplasmic reticulum] + KLMA_10762_M9_misf_G2 [endoplasmic reticulum]. KLMA_10762_M9_ER demanosylation_s_ERAD3A_sec_Mns1p_complex, no gene assigned.
- 2 H2O[endoplasmic reticulum] + KLMA_10762_M9_misf_G2 [endoplasmic reticulum] → 2 D-mannose [endoplasmic reticulum] + KLMA_10762_M9_misf_G3 [endoplasmic reticulum]. KLMA_10762_M9_ERNG_FL_NG_Htm1p_Pdi1P complex ER demanosylation, no gene assigned.
- 70 H2O[endoplasmic reticulum] + 70 ATP [endoplasmic reticulum] + KLMA_10762_M9_misf2 [endoplasmic reticulum] → 70 H+[endoplasmic reticulum] + 70 phosphate [endoplasmic reticulum] + 70 ADP [endoplasmic reticulum] + KLMA_10762_M9_misfolding_acc [endoplasmic reticulum]. KLMA 10762 M9 cycle accumulation sec acc kar2p complex, no gene assigned.
- 8 H2O[endoplasmic reticulum] + 8 ATP [endoplasmic reticulum] + KLMA_10782_OG_M1 [endoplasmic reticulum] → 8 H+[endoplasmic reticulum] + 8 phosphate [endoplasmic reticulum] + 8 ADP [endoplasmic reticulum] + KLMA_10782_OG_M1_misf [endoplasmic reticulum]. KLMA 10782 OG M1 ERAD misfold sec Kar2p complex, no gene assigned.
- 80 H2O[endoplasmic reticulum] + 80 ATP [endoplasmic reticulum] + KLMA_10782_OG_M1_misf2 [endoplasmic reticulum] → 80 H+[endoplasmic reticulum] + 80 phosphate [endoplasmic reticulum] + 80 ADP [endoplasmic reticulum] + KLMA_10782_OG_M1_misfolding_acc [endoplasmic reticulum]. KLMA 10782 OG M1 cycle accumulation sec acc kar2p complex, no gene assigned.
- H2O[endoplasmic reticulum] + GTP [endoplasmic reticulum] + KLMA_10782_OG_M1 [endoplasmic reticulum] → H+[endoplasmic reticulum] + GDP [endoplasmic reticulum] + phosphate [endoplasmic reticulum] + KLMA_10782_OG_M1_COP_coated [endoplasmic reticulum]. KLMA_10782_OG_M1_COPII_TransM_ERGL1B_sec_Sec12p_Sar1p_Sec23p_Sec24p_Bet1p_Bos1p_complex Pre budding complex forming for soluble proteins, no gene assigned.
- KLMA_10782_OG_M1_COP_coated [endoplasmic reticulum] → KLMA 10782 OG M1 COP coated [cytoplasm]. KLMA_10782_OG_M1_COPII_common_ERGLA_Sec12p_Sar1p_Sec23p_Sec24p_Erv29p COPII formation, no gene assigned.
- H2O [cytoplasm] + GTP [cytoplasm] + KLMA 10782 OG M1 COP coated [cytoplasm] → H+ [cytoplasm] + phosphate [cytoplasm] + GDP [cytoplasm] + KLMA 10782 OG M1[Golgi] [Golgi]. KLMA_10782_OG_M1_COPII_common_ERGLA_Ypt1p_Uso1p_bug1p_Bet3p_Bet5p_Trs20p_Trs23p_Trs31p_Trs33p COPII fusion, no gene assigned.
- 11.725 H2O[endoplasmic reticulum] + 11.725 ATP [endoplasmic reticulum] + KLMA_10787 [endoplasmic reticulum] → 11.725 H+[endoplasmic reticulum] + 11.725 phosphate [endoplasmic reticulum] + 11.725 ADP [endoplasmic reticulum] + KLMA_10787_Kar2ATPcplx [endoplasmic reticulum]. KLMA_10787_DSB_PDI_BIP_NEFS_complex Formation of folding complex with Kar2ATP and disulfide bond formation, no gene assigned.
- 11 H2O[endoplasmic reticulum] + 11 ATP [endoplasmic reticulum] + KLMA_10788 [endoplasmic reticulum] → 11 H+[endoplasmic reticulum] + 11 phosphate [endoplasmic reticulum] + 11 ADP [endoplasmic reticulum] + KLMA_10788_misf [endoplasmic reticulum]. KLMA 10788 ERAD misfold sec Kar2p complex, no gene assigned.
- 110 H2O[endoplasmic reticulum] + 110 ATP [endoplasmic reticulum] + KLMA_10788_misf2 [endoplasmic reticulum] → 110 H+[endoplasmic reticulum] + 110 phosphate [endoplasmic reticulum] + 110 ADP [endoplasmic reticulum] + KLMA_10788_misfolding_acc [endoplasmic reticulum]. KLMA 10788 cycle accumulation sec acc kar2p complex, no gene assigned.
- H2O[endoplasmic reticulum] + GTP [endoplasmic reticulum] + KLMA_10788 [endoplasmic reticulum] → H+[endoplasmic reticulum] + GDP [endoplasmic reticulum] + phosphate [endoplasmic reticulum] + KLMA_10788_COP_coated [endoplasmic reticulum]. KLMA_10788_COPII_TransM_ERGL1B_sec_Sec12p_Sar1p_Sec23p_Sec24p_Bet1p_Bos1p_complex Pre budding complex forming for soluble proteins, no gene assigned.
- KLMA_10788_COP_coated [endoplasmic reticulum] → KLMA 10788 COP coated [cytoplasm]. KLMA_10788_COPII_common_ERGLA_Sec12p_Sar1p_Sec23p_Sec24p_Erv29p COPII formation, no gene assigned.
- H2O [cytoplasm] + GTP [cytoplasm] + KLMA 10788 COP coated [cytoplasm] → H+ [cytoplasm] + phosphate [cytoplasm] + GDP [cytoplasm] + KLMA_10788[Golgi] [Golgi]. KLMA_10788_COPII_common_ERGLA_Ypt1p_Uso1p_bug1p_Bet3p_Bet5p_Trs20p_Trs23p_Trs31p_Trs33p COPII fusion, no gene assigned.
- 15 H2O[endoplasmic reticulum] + 15 ATP [endoplasmic reticulum] + KLMA_10789 [endoplasmic reticulum] → 15 H+[endoplasmic reticulum] + 15 phosphate [endoplasmic reticulum] + 15 ADP [endoplasmic reticulum] + KLMA_10789_misf [endoplasmic reticulum]. KLMA 10789 ERAD misfold sec Kar2p complex, no gene assigned.
- 150 H2O[endoplasmic reticulum] + 150 ATP [endoplasmic reticulum] + KLMA_10789_misf2 [endoplasmic reticulum] → 150 H+[endoplasmic reticulum] + 150 phosphate [endoplasmic reticulum] + 150 ADP [endoplasmic reticulum] + KLMA_10789_misfolding_acc [endoplasmic reticulum]. KLMA 10789 cycle accumulation sec acc kar2p complex, no gene assigned.
- H2O[endoplasmic reticulum] + GTP [endoplasmic reticulum] + KLMA_10789 [endoplasmic reticulum] → H+[endoplasmic reticulum] + GDP [endoplasmic reticulum] + phosphate [endoplasmic reticulum] + KLMA_10789_COP_coated [endoplasmic reticulum]. KLMA_10789_COPII_TransM_ERGL1B_sec_Sec12p_Sar1p_Sec23p_Sec24p_Bet1p_Bos1p_complex Pre budding complex forming for soluble proteins, no gene assigned.
- KLMA_10789_COP_coated [endoplasmic reticulum] → KLMA 10789 COP coated [cytoplasm]. KLMA_10789_COPII_common_ERGLA_Sec12p_Sar1p_Sec23p_Sec24p_Erv29p COPII formation, no gene assigned.
- H2O [cytoplasm] + GTP [cytoplasm] + KLMA 10789 COP coated [cytoplasm] → H+ [cytoplasm] + phosphate [cytoplasm] + GDP [cytoplasm] + KLMA_10789[Golgi] [Golgi]. KLMA_10789_COPII_common_ERGLA_Ypt1p_Uso1p_bug1p_Bet3p_Bet5p_Trs20p_Trs23p_Trs31p_Trs33p COPII fusion, no gene assigned.
- 3 H2O[endoplasmic reticulum] + KLMA_10811_M9_misf_G1 [endoplasmic reticulum] → 3 D-mannose [endoplasmic reticulum] + KLMA_10811_M9_misf_G2 [endoplasmic reticulum]. KLMA_10811_M9_ER demanosylation_s_ERAD3A_sec_Mns1p_complex, no gene assigned.
- 3 H2O[endoplasmic reticulum] + KLMA_10811_M9_misf_G2 [endoplasmic reticulum] → 3 D-mannose [endoplasmic reticulum] + KLMA_10811_M9_misf_G3 [endoplasmic reticulum]. KLMA_10811_M9_ERNG_FL_NG_Htm1p_Pdi1P complex ER demanosylation, no gene assigned.
- 50 H2O[endoplasmic reticulum] + 50 ATP [endoplasmic reticulum] + KLMA_10811_M9_misf2 [endoplasmic reticulum] → 50 H+[endoplasmic reticulum] + 50 phosphate [endoplasmic reticulum] + 50 ADP [endoplasmic reticulum] + KLMA_10811_M9_misfolding_acc [endoplasmic reticulum]. KLMA 10811 M9 cycle accumulation sec acc kar2p complex, no gene assigned.
- 5 H2O[endoplasmic reticulum] + KLMA_10831_M9_misf_G1 [endoplasmic reticulum] → 5 D-mannose [endoplasmic reticulum] + KLMA_10831_M9_misf_G2 [endoplasmic reticulum]. KLMA_10831_M9_ER demanosylation_s_ERAD3A_sec_Mns1p_complex, no gene assigned.
- 5 H2O[endoplasmic reticulum] + KLMA_10831_M9_misf_G2 [endoplasmic reticulum] → 5 D-mannose [endoplasmic reticulum] + KLMA_10831_M9_misf_G3 [endoplasmic reticulum]. KLMA_10831_M9_ERNG_FL_NG_Htm1p_Pdi1P complex ER demanosylation, no gene assigned.
- 140 H2O[endoplasmic reticulum] + 140 ATP [endoplasmic reticulum] + KLMA_10831_M9_misf2 [endoplasmic reticulum] → 140 H+[endoplasmic reticulum] + 140 phosphate [endoplasmic reticulum] + 140 ADP [endoplasmic reticulum] + KLMA_10831_M9_misfolding_acc [endoplasmic reticulum]. KLMA 10831 M9 cycle accumulation sec acc kar2p complex, no gene assigned.
- 12.05 H2O[endoplasmic reticulum] + 12.05 ATP [endoplasmic reticulum] + KLMA_10834 [endoplasmic reticulum] → 12.05 H+[endoplasmic reticulum] + 12.05 phosphate [endoplasmic reticulum] + 12.05 ADP [endoplasmic reticulum] + KLMA_10834_Kar2ATPcplx [endoplasmic reticulum]. KLMA_10834_DSB_PDI_BIP_NEFS_complex Formation of folding complex with Kar2ATP and disulfide bond formation, no gene assigned.
- 13 H2O[endoplasmic reticulum] + 13 ATP [endoplasmic reticulum] + KLMA_10836 [endoplasmic reticulum] → 13 H+[endoplasmic reticulum] + 13 phosphate [endoplasmic reticulum] + 13 ADP [endoplasmic reticulum] + KLMA_10836_misf [endoplasmic reticulum]. KLMA 10836 ERAD misfold sec Kar2p complex, no gene assigned.
- 130 H2O[endoplasmic reticulum] + 130 ATP [endoplasmic reticulum] + KLMA_10836_misf2 [endoplasmic reticulum] → 130 H+[endoplasmic reticulum] + 130 phosphate [endoplasmic reticulum] + 130 ADP [endoplasmic reticulum] + KLMA_10836_misfolding_acc [endoplasmic reticulum]. KLMA 10836 cycle accumulation sec acc kar2p complex, no gene assigned.
- H2O[endoplasmic reticulum] + GTP [endoplasmic reticulum] + KLMA_10836 [endoplasmic reticulum] → H+[endoplasmic reticulum] + GDP [endoplasmic reticulum] + phosphate [endoplasmic reticulum] + KLMA_10836_COP_coated [endoplasmic reticulum]. KLMA_10836_COPII_TransM_ERGL1B_sec_Sec12p_Sar1p_Sec23p_Sec24p_Bet1p_Bos1p_complex Pre budding complex forming for soluble proteins, no gene assigned.
- KLMA_10836_COP_coated [endoplasmic reticulum] → KLMA 10836 COP coated [cytoplasm]. KLMA_10836_COPII_common_ERGLA_Sec12p_Sar1p_Sec23p_Sec24p_Erv29p COPII formation, no gene assigned.
- H2O [cytoplasm] + GTP [cytoplasm] + KLMA 10836 COP coated [cytoplasm] → H+ [cytoplasm] + phosphate [cytoplasm] + GDP [cytoplasm] + KLMA_10836[Golgi] [Golgi]. KLMA_10836_COPII_common_ERGLA_Ypt1p_Uso1p_bug1p_Bet3p_Bet5p_Trs20p_Trs23p_Trs31p_Trs33p COPII fusion, no gene assigned.
- 20 H2O[endoplasmic reticulum] + 20 ATP [endoplasmic reticulum] + KLMA_20004 [endoplasmic reticulum] → 20 H+[endoplasmic reticulum] + 20 phosphate [endoplasmic reticulum] + 20 ADP [endoplasmic reticulum] + KLMA_20004_misf [endoplasmic reticulum]. KLMA 20004 ERAD misfold sec Kar2p complex, no gene assigned.
- 200 H2O[endoplasmic reticulum] + 200 ATP [endoplasmic reticulum] + KLMA_20004_misf2 [endoplasmic reticulum] → 200 H+[endoplasmic reticulum] + 200 phosphate [endoplasmic reticulum] + 200 ADP [endoplasmic reticulum] + KLMA_20004_misfolding_acc [endoplasmic reticulum]. KLMA 20004 cycle accumulation sec acc kar2p complex, no gene assigned.
- H2O[endoplasmic reticulum] + GTP [endoplasmic reticulum] + KLMA_20004 [endoplasmic reticulum] → H+[endoplasmic reticulum] + GDP [endoplasmic reticulum] + phosphate [endoplasmic reticulum] + KLMA_20004_COP_coated [endoplasmic reticulum]. KLMA_20004_COPII_TransM_ERGL1B_sec_Sec12p_Sar1p_Sec23p_Sec24p_Bet1p_Bos1p_complex Pre budding complex forming for soluble proteins, no gene assigned.
- KLMA_20004_COP_coated [endoplasmic reticulum] → KLMA 20004 COP coated [cytoplasm]. KLMA_20004_COPII_common_ERGLA_Sec12p_Sar1p_Sec23p_Sec24p_Erv29p COPII formation, no gene assigned.
- H2O [cytoplasm] + GTP [cytoplasm] + KLMA 20004 COP coated [cytoplasm] → H+ [cytoplasm] + phosphate [cytoplasm] + GDP [cytoplasm] + KLMA_20004[Golgi] [Golgi]. KLMA_20004_COPII_common_ERGLA_Ypt1p_Uso1p_bug1p_Bet3p_Bet5p_Trs20p_Trs23p_Trs31p_Trs33p COPII fusion, no gene assigned.
- 3 H2O[endoplasmic reticulum] + KLMA_20008_OG_M1_M9_misf_G1 [endoplasmic reticulum] → 3 D-mannose [endoplasmic reticulum] + KLMA_20008_OG_M1_M9_misf_G2 [endoplasmic reticulum]. KLMA_20008_OG_M1_M9_ER demanosylation_s_ERAD3A_sec_Mns1p_complex, no gene assigned.
- 3 H2O[endoplasmic reticulum] + KLMA_20008_OG_M1_M9_misf_G2 [endoplasmic reticulum] → 3 D-mannose [endoplasmic reticulum] + KLMA_20008_OG_M1_M9_misf_G3 [endoplasmic reticulum]. KLMA_20008_OG_M1_M9_ERNG_FL_NG_Htm1p_Pdi1P complex ER demanosylation, no gene assigned.
- 180 H2O[endoplasmic reticulum] + 180 ATP [endoplasmic reticulum] + KLMA_20008_OG_M1_M9_misf2 [endoplasmic reticulum] → 180 H+[endoplasmic reticulum] + 180 phosphate [endoplasmic reticulum] + 180 ADP [endoplasmic reticulum] + KLMA_20008_OG_M1_M9_misfolding_acc [endoplasmic reticulum]. KLMA 20008 OG M1 M9 cycle accumulation sec acc kar2p complex, no gene assigned.
- 7 H2O[endoplasmic reticulum] + 7 ATP [endoplasmic reticulum] + KLMA_20009 [endoplasmic reticulum] → 7 H+[endoplasmic reticulum] + 7 phosphate [endoplasmic reticulum] + 7 ADP [endoplasmic reticulum] + KLMA_20009_misf [endoplasmic reticulum]. KLMA 20009 ERAD misfold sec Kar2p complex, no gene assigned.
- 70 H2O[endoplasmic reticulum] + 70 ATP [endoplasmic reticulum] + KLMA_20009_misf2 [endoplasmic reticulum] → 70 H+[endoplasmic reticulum] + 70 phosphate [endoplasmic reticulum] + 70 ADP [endoplasmic reticulum] + KLMA_20009_misfolding_acc [endoplasmic reticulum]. KLMA 20009 cycle accumulation sec acc kar2p complex, no gene assigned.
- H2O[endoplasmic reticulum] + GTP [endoplasmic reticulum] + KLMA_20009 [endoplasmic reticulum] → H+[endoplasmic reticulum] + GDP [endoplasmic reticulum] + phosphate [endoplasmic reticulum] + KLMA_20009_COP_coated [endoplasmic reticulum]. KLMA_20009_COPII_TransM_ERGL1B_sec_Sec12p_Sar1p_Sec23p_Sec24p_Bet1p_Bos1p_complex Pre budding complex forming for soluble proteins, no gene assigned.
- KLMA_20009_COP_coated [endoplasmic reticulum] → KLMA 20009 COP coated [cytoplasm]. KLMA_20009_COPII_common_ERGLA_Sec12p_Sar1p_Sec23p_Sec24p_Erv29p COPII formation, no gene assigned.
- H2O [cytoplasm] + GTP [cytoplasm] + KLMA 20009 COP coated [cytoplasm] → H+ [cytoplasm] + phosphate [cytoplasm] + GDP [cytoplasm] + KLMA_20009[Golgi] [Golgi]. KLMA_20009_COPII_common_ERGLA_Ypt1p_Uso1p_bug1p_Bet3p_Bet5p_Trs20p_Trs23p_Trs31p_Trs33p COPII fusion, no gene assigned.
- 12 H2O[endoplasmic reticulum] + 12 ATP [endoplasmic reticulum] + KLMA_20033 [endoplasmic reticulum] → 12 H+[endoplasmic reticulum] + 12 phosphate [endoplasmic reticulum] + 12 ADP [endoplasmic reticulum] + KLMA_20033_misf [endoplasmic reticulum]. KLMA 20033 ERAD misfold sec Kar2p complex, no gene assigned.
- 120 H2O[endoplasmic reticulum] + 120 ATP [endoplasmic reticulum] + KLMA_20033_misf2 [endoplasmic reticulum] → 120 H+[endoplasmic reticulum] + 120 phosphate [endoplasmic reticulum] + 120 ADP [endoplasmic reticulum] + KLMA_20033_misfolding_acc [endoplasmic reticulum]. KLMA 20033 cycle accumulation sec acc kar2p complex, no gene assigned.
- H2O[endoplasmic reticulum] + GTP [endoplasmic reticulum] + KLMA_20033 [endoplasmic reticulum] → H+[endoplasmic reticulum] + GDP [endoplasmic reticulum] + phosphate [endoplasmic reticulum] + KLMA_20033_COP_coated [endoplasmic reticulum]. KLMA_20033_COPII_TransM_ERGL1B_sec_Sec12p_Sar1p_Sec23p_Sec24p_Bet1p_Bos1p_complex Pre budding complex forming for soluble proteins, no gene assigned.
- KLMA_20033_COP_coated [endoplasmic reticulum] → KLMA 20033 COP coated [cytoplasm]. KLMA_20033_COPII_common_ERGLA_Sec12p_Sar1p_Sec23p_Sec24p_Erv29p COPII formation, no gene assigned.
- H2O [cytoplasm] + GTP [cytoplasm] + KLMA 20033 COP coated [cytoplasm] → H+ [cytoplasm] + phosphate [cytoplasm] + GDP [cytoplasm] + KLMA_20033[Golgi] [Golgi]. KLMA_20033_COPII_common_ERGLA_Ypt1p_Uso1p_bug1p_Bet3p_Bet5p_Trs20p_Trs23p_Trs31p_Trs33p COPII fusion, no gene assigned.
- 19 H2O[endoplasmic reticulum] + 19 ATP [endoplasmic reticulum] + KLMA_20048 [endoplasmic reticulum] → 19 H+[endoplasmic reticulum] + 19 phosphate [endoplasmic reticulum] + 19 ADP [endoplasmic reticulum] + KLMA_20048_misf [endoplasmic reticulum]. KLMA 20048 ERAD misfold sec Kar2p complex, no gene assigned.
- 6-O-2-O-alpha-D-mannosyl-(1-2)-{alpha-D-mannosyl-2-O-((2-aminoethyl)phosphoryl)-(1-2)-alpha-D-mannosyl-(1-6)-2-O-((2-aminoethyl)phosphoryl)-alpha-D-mannosyl-(1-4)-alpha-D-glucosaminyl}-O-inositol-P-ceramide C (C26) [endoplasmic reticulum] + KLMA_30124 [endoplasmic reticulum] → H2O[endoplasmic reticulum] + KLMA_30124_GPI_G6 [endoplasmic reticulum]. KLMA_30124_GPI_GPI transfer using sugar and lipid dispatched from misfolded GPI protein_GPIR_complex, no gene assigned.
- 5 H2O[endoplasmic reticulum] + 5 ATP [endoplasmic reticulum] + KLMA_30124_GPI_G6 [endoplasmic reticulum] → 5 H+[endoplasmic reticulum] + 5 phosphate [endoplasmic reticulum] + 5 ADP [endoplasmic reticulum] + KLMA_30124_GPI_G6_misf [endoplasmic reticulum]. KLMA 30124 GPI G6 ERAD misfold sec Kar2p complex, no gene assigned.
- H2O[endoplasmic reticulum] + GTP [endoplasmic reticulum] + KLMA_30124_GPI_G6 [endoplasmic reticulum] → H+[endoplasmic reticulum] + GDP [endoplasmic reticulum] + phosphate [endoplasmic reticulum] + KLMA_30124_GPI_G6_GPI_G1_COP [endoplasmic reticulum]. KLMA_30124_GPI_G6_COPII_GPI_ERGL1C_sec_Sec12p_Sar1p_Sec23p_Sec24p_Emp24p_Erp1p_Erp2p_Erv25p_Bos1p_Bet1p_complex Pre budding complex forming for GPI-anchored proteins, no gene assigned.
- KLMA_30124_GPI_G6_GPI_G1_COP [endoplasmic reticulum] → KLMA 30124 GPI G6 GPI G2 COP [cytoplasm]. KLMA_30124_GPI_G6_COPII_GPI_ERGLB_Sec13p_Sec31p_Sec16p_Sed4p_Sec5p_Sec17p COPII formation, no gene assigned.
- H2O [cytoplasm] + GTP [cytoplasm] + KLMA 30124 GPI G6 GPI G2 COP [cytoplasm] → H+ [cytoplasm] + phosphate [cytoplasm] + GDP [cytoplasm] + KLMA 30124 GPI G6[Golgi] [Golgi]. KLMA_30124_GPI_G6_COPII_GPI_ERGLB_Ypt1p_Uso1p_bug1p_Bet3p_Bet5p_Trs20p_Trs23p_Trs31p_Trs33p COPII fusion, no gene assigned.
- 190 H2O[endoplasmic reticulum] + 190 ATP [endoplasmic reticulum] + KLMA_20048_misf2 [endoplasmic reticulum] → 190 H+[endoplasmic reticulum] + 190 phosphate [endoplasmic reticulum] + 190 ADP [endoplasmic reticulum] + KLMA_20048_misfolding_acc [endoplasmic reticulum]. KLMA 20048 cycle accumulation sec acc kar2p complex, no gene assigned.
- H2O[endoplasmic reticulum] + GTP [endoplasmic reticulum] + KLMA_20048 [endoplasmic reticulum] → H+[endoplasmic reticulum] + GDP [endoplasmic reticulum] + phosphate [endoplasmic reticulum] + KLMA_20048_COP_coated [endoplasmic reticulum]. KLMA_20048_s_COPII_normal_ERGL1A_sec_Sec12p_Sar1p_Sec23p_Sec24p_Erv29p_Bet1p_Bos1p_complex Pre budding complex forming for soluble proteins, no gene assigned.
- KLMA_20048_COP_coated [endoplasmic reticulum] → KLMA 20048 COP coated [cytoplasm]. KLMA_20048_COPII_common_ERGLA_Sec12p_Sar1p_Sec23p_Sec24p_Erv29p COPII formation, no gene assigned.
- H2O [cytoplasm] + GTP [cytoplasm] + KLMA 20048 COP coated [cytoplasm] → H+ [cytoplasm] + phosphate [cytoplasm] + GDP [cytoplasm] + KLMA_20048[Golgi] [Golgi]. KLMA_20048_COPII_common_ERGLA_Ypt1p_Uso1p_bug1p_Bet3p_Bet5p_Trs20p_Trs23p_Trs31p_Trs33p COPII fusion, no gene assigned.
- H2O[endoplasmic reticulum] + KLMA_20085_GPI_G2 [endoplasmic reticulum] → oleate [endoplasmic reticulum] + KLMA_20085_GPI_G3 [endoplasmic reticulum]. KLMA_20085_GPI_removal of the unsaturated acyl chain at the sn-2 position of diacylglycerol to form lyso-GPI_Per1p, no gene assigned.
- hexacosanoyl-CoA [endoplasmic reticulum] + KLMA_20085_GPI_G3 [endoplasmic reticulum] → H+[endoplasmic reticulum] + coenzyme A[endoplasmic reticulum] + KLMA_20085_GPI_G4 [endoplasmic reticulum]. KLMA_20085_GPI_C26 saturated acyl chain is transferred to the sn-2 position_Gup1p, no gene assigned.
- ceramide-3(C26) [endoplasmic reticulum] + KLMA_20085_GPI_G4 [endoplasmic reticulum] → 1,2-diacyl-sn-glycerol[endoplasmic reticulum] + KLMA_20085_GPI_G5 [endoplasmic reticulum]. KLMA_20085_GPI_the lipid moiety is further changed to ceramide consisting of PHS with a hydroxy-C26 fatty acid_Cwh43p_Gpi7p_Mcd4p_complex, no gene assigned.
- H2O[endoplasmic reticulum] + KLMA_20085_GPI_G5 [endoplasmic reticulum] → O-phosphoethanolamine [endoplasmic reticulum] + KLMA_20085_GPI_G6 [endoplasmic reticulum]. KLMA_20085_GPI_removes a PEtN on the second mannose_Ted1p, no gene assigned.
- H2O[endoplasmic reticulum] + KLMA_20085_GPI_G6_M9_misf_G1 [endoplasmic reticulum] → D-mannose [endoplasmic reticulum] + KLMA_20085_GPI_G6_M9_misf_G2 [endoplasmic reticulum]. KLMA_20085_GPI_G6_M9_ER demanosylation_s_ERAD3A_sec_Mns1p_complex, no gene assigned.
- H2O[endoplasmic reticulum] + KLMA_20085_GPI_G6_M9_misf_G2 [endoplasmic reticulum] → D-mannose [endoplasmic reticulum] + KLMA_20085_GPI_G6_M9_misf_G3 [endoplasmic reticulum]. KLMA_20085_GPI_G6_M9_ERNG_FL_NG_Htm1p_Pdi1P complex ER demanosylation, no gene assigned.
- H2O[endoplasmic reticulum] + KLMA_20085_GPI_G6_M9_misf_G3 [endoplasmic reticulum] → 6-O-2-O-alpha-D-mannosyl-(1-2)-{alpha-D-mannosyl-2-O-((2-aminoethyl)phosphoryl)-(1-2)-alpha-D-mannosyl-(1-6)-2-O-((2-aminoethyl)phosphoryl)-alpha-D-mannosyl-(1-4)-alpha-D-glucosaminyl}-O-inositol-P-ceramide C (C26) [endoplasmic reticulum] + KLMA_20085_GPI_G6_M9_misf_G4 [endoplasmic reticulum]. KLMA 20085 GPI G6 M9 GPImisfoldII, no gene assigned.
- 6-O-2-O-alpha-D-mannosyl-(1-2)-{alpha-D-mannosyl-2-O-((2-aminoethyl)phosphoryl)-(1-2)-alpha-D-mannosyl-(1-6)-2-O-((2-aminoethyl)phosphoryl)-alpha-D-mannosyl-(1-4)-alpha-D-glucosaminyl}-O-inositol-P-ceramide C (C26) [endoplasmic reticulum] + KLMA_30164 [endoplasmic reticulum] → H2O[endoplasmic reticulum] + KLMA_30164_GPI_G6 [endoplasmic reticulum]. KLMA_30164_GPI_GPI transfer using sugar and lipid dispatched from misfolded GPI protein_GPIR_complex, no gene assigned.
- 2 Glucose(3)Mannose(9)GlucoseNAc(2)-PP-dolichol [endoplasmic reticulum] + KLMA_30164_GPI_G6 [endoplasmic reticulum] → 2 dolichyl phosphate[endoplasmic reticulum] + KLMA_30164_GPI_G6_G3M9 [endoplasmic reticulum]. KLMA_30164_GPI_G6_ERNG_NG_OSTC_complex ER N-glycosylation, no gene assigned.
- 2 H2O[endoplasmic reticulum] + KLMA_30164_GPI_G6_G3M9 [endoplasmic reticulum] → 2 D-glucose[endoplasmic reticulum] + KLMA_30164_GPI_G6_G2M9 [endoplasmic reticulum]. KLMA_30164_GPI_G6_ERNG_FLI_NG_Cwh41p_complex ER Glycan trimming I, no gene assigned.
- 2 H2O[endoplasmic reticulum] + KLMA_30164_GPI_G6_G2M9 [endoplasmic reticulum] → 2 D-glucose[endoplasmic reticulum] + KLMA_30164_GPI_G6_G1M9 [endoplasmic reticulum]. KLMA_30164_GPI_G6_ERNG_FLII_NG_Rot2p_complex ER Glycan trimming II, no gene assigned.
- 2 H2O[endoplasmic reticulum] + KLMA_30164_GPI_G6_G1M9 [endoplasmic reticulum] → 2 D-glucose[endoplasmic reticulum] + KLMA_30164_GPI_G6_M9 [endoplasmic reticulum]. KLMA_30164_GPI_G6_ERNG_FLIII_NG_Rot2p_complex ER Glycan trimming III, no gene assigned.
- 2 H2O[endoplasmic reticulum] + KLMA_30164_GPI_G6_M9 [endoplasmic reticulum] → 2 D-mannose [endoplasmic reticulum] + KLMA_30164_GPI_G6_M8 [endoplasmic reticulum]. KLMA_30164_GPI_G6_ERNG_FLIV_NG_Mns1p_complex ER demanosylation I, no gene assigned.
- H2O[endoplasmic reticulum] + GTP [endoplasmic reticulum] + KLMA_30164_GPI_G6_M8 [endoplasmic reticulum] → H+[endoplasmic reticulum] + GDP [endoplasmic reticulum] + phosphate [endoplasmic reticulum] + KLMA_30164_GPI_G6_M8_GPI_G1_COP [endoplasmic reticulum]. KLMA_30164_GPI_G6_M8_COPII_GPI_ERGL1C_sec_Sec12p_Sar1p_Sec23p_Sec24p_Emp24p_Erp1p_Erp2p_Erv25p_Bos1p_Bet1p_complex Pre budding complex forming for GPI-anchored proteins, no gene assigned.
- KLMA_30164_GPI_G6_M8_GPI_G1_COP [endoplasmic reticulum] → KLMA 30164 GPI G6 M8 GPI G2 COP [cytoplasm]. KLMA_30164_GPI_G6_M8_COPII_GPI_ERGLB_Sec13p_Sec31p_Sec16p_Sed4p_Sec5p_Sec17p COPII formation, no gene assigned.
- H2O [cytoplasm] + GTP [cytoplasm] + KLMA 30164 GPI G6 M8 GPI G2 COP [cytoplasm] → H+ [cytoplasm] + phosphate [cytoplasm] + GDP [cytoplasm] + KLMA 30164 GPI G6 M8[Golgi] [Golgi]. KLMA_30164_GPI_G6_M8_COPII_GPI_ERGLB_Ypt1p_Uso1p_bug1p_Bet3p_Bet5p_Trs20p_Trs23p_Trs31p_Trs33p COPII fusion, no gene assigned.
- 11 H2O[endoplasmic reticulum] + 11 ATP [endoplasmic reticulum] + KLMA_30164_GPI_G6_M9 [endoplasmic reticulum] → 11 H+[endoplasmic reticulum] + 11 phosphate [endoplasmic reticulum] + 11 ADP [endoplasmic reticulum] + KLMA_30164_GPI_G6_M9_misf [endoplasmic reticulum]. KLMA 30164 GPI G6 M9 ERAD misfold sec Kar2p complex, no gene assigned.
- 50 H2O[endoplasmic reticulum] + 50 ATP [endoplasmic reticulum] + KLMA_20085_GPI_G6_M9_misf2 [endoplasmic reticulum] → 50 H+[endoplasmic reticulum] + 50 phosphate [endoplasmic reticulum] + 50 ADP [endoplasmic reticulum] + KLMA_20085_GPI_G6_M9_misfolding_acc [endoplasmic reticulum]. KLMA 20085 GPI G6 M9 cycle accumulation sec acc kar2p complex, no gene assigned.
- 6 H2O[endoplasmic reticulum] + 6 ATP [endoplasmic reticulum] + KLMA_20093 [endoplasmic reticulum] → 6 H+[endoplasmic reticulum] + 6 phosphate [endoplasmic reticulum] + 6 ADP [endoplasmic reticulum] + KLMA_20093_misf [endoplasmic reticulum]. KLMA 20093 ERAD misfold sec Kar2p complex, no gene assigned.
- 60 H2O[endoplasmic reticulum] + 60 ATP [endoplasmic reticulum] + KLMA_20093_misf2 [endoplasmic reticulum] → 60 H+[endoplasmic reticulum] + 60 phosphate [endoplasmic reticulum] + 60 ADP [endoplasmic reticulum] + KLMA_20093_misfolding_acc [endoplasmic reticulum]. KLMA 20093 cycle accumulation sec acc kar2p complex, no gene assigned.
- H2O[endoplasmic reticulum] + GTP [endoplasmic reticulum] + KLMA_20093 [endoplasmic reticulum] → H+[endoplasmic reticulum] + GDP [endoplasmic reticulum] + phosphate [endoplasmic reticulum] + KLMA_20093_COP_coated [endoplasmic reticulum]. KLMA_20093_s_COPII_normal_ERGL1A_sec_Sec12p_Sar1p_Sec23p_Sec24p_Erv29p_Bet1p_Bos1p_complex Pre budding complex forming for soluble proteins, no gene assigned.
- KLMA_20093_COP_coated [endoplasmic reticulum] → KLMA 20093 COP coated [cytoplasm]. KLMA_20093_COPII_common_ERGLA_Sec12p_Sar1p_Sec23p_Sec24p_Erv29p COPII formation, no gene assigned.
- H2O [cytoplasm] + GTP [cytoplasm] + KLMA 20093 COP coated [cytoplasm] → H+ [cytoplasm] + phosphate [cytoplasm] + GDP [cytoplasm] + KLMA_20093[Golgi] [Golgi]. KLMA_20093_COPII_common_ERGLA_Ypt1p_Uso1p_bug1p_Bet3p_Bet5p_Trs20p_Trs23p_Trs31p_Trs33p COPII fusion, no gene assigned.
- 7 H2O[endoplasmic reticulum] + 7 ATP [endoplasmic reticulum] + KLMA_20099 [endoplasmic reticulum] → 7 H+[endoplasmic reticulum] + 7 phosphate [endoplasmic reticulum] + 7 ADP [endoplasmic reticulum] + KLMA_20099_misf [endoplasmic reticulum]. KLMA 20099 ERAD misfold sec Kar2p complex, no gene assigned.
- 70 H2O[endoplasmic reticulum] + 70 ATP [endoplasmic reticulum] + KLMA_20099_misf2 [endoplasmic reticulum] → 70 H+[endoplasmic reticulum] + 70 phosphate [endoplasmic reticulum] + 70 ADP [endoplasmic reticulum] + KLMA_20099_misfolding_acc [endoplasmic reticulum]. KLMA 20099 cycle accumulation sec acc kar2p complex, no gene assigned.
- H2O[endoplasmic reticulum] + GTP [endoplasmic reticulum] + KLMA_20099 [endoplasmic reticulum] → H+[endoplasmic reticulum] + GDP [endoplasmic reticulum] + phosphate [endoplasmic reticulum] + KLMA_20099_COP_coated [endoplasmic reticulum]. KLMA_20099_COPII_TransM_ERGL1B_sec_Sec12p_Sar1p_Sec23p_Sec24p_Bet1p_Bos1p_complex Pre budding complex forming for soluble proteins, no gene assigned.
- KLMA_20099_COP_coated [endoplasmic reticulum] → KLMA 20099 COP coated [cytoplasm]. KLMA_20099_COPII_common_ERGLA_Sec12p_Sar1p_Sec23p_Sec24p_Erv29p COPII formation, no gene assigned.
- H2O [cytoplasm] + GTP [cytoplasm] + KLMA 20099 COP coated [cytoplasm] → H+ [cytoplasm] + phosphate [cytoplasm] + GDP [cytoplasm] + KLMA_20099[Golgi] [Golgi]. KLMA_20099_COPII_common_ERGLA_Ypt1p_Uso1p_bug1p_Bet3p_Bet5p_Trs20p_Trs23p_Trs31p_Trs33p COPII fusion, no gene assigned.
- H2O[endoplasmic reticulum] + KLMA_20114_OG_M1_M9_misf_G1 [endoplasmic reticulum] → D-mannose [endoplasmic reticulum] + KLMA_20114_OG_M1_M9_misf_G2 [endoplasmic reticulum]. KLMA_20114_OG_M1_M9_ER demanosylation_s_ERAD3A_sec_Mns1p_complex, no gene assigned.
- H2O[endoplasmic reticulum] + KLMA_20114_OG_M1_M9_misf_G2 [endoplasmic reticulum] → D-mannose [endoplasmic reticulum] + KLMA_20114_OG_M1_M9_misf_G3 [endoplasmic reticulum]. KLMA_20114_OG_M1_M9_ERNG_FL_NG_Htm1p_Pdi1P complex ER demanosylation, no gene assigned.
- 120 H2O[endoplasmic reticulum] + 120 ATP [endoplasmic reticulum] + KLMA_20114_OG_M1_M9_misf2 [endoplasmic reticulum] → 120 H+[endoplasmic reticulum] + 120 phosphate [endoplasmic reticulum] + 120 ADP [endoplasmic reticulum] + KLMA_20114_OG_M1_M9_misfolding_acc [endoplasmic reticulum]. KLMA 20114 OG M1 M9 cycle accumulation sec acc kar2p complex, no gene assigned.
- 7 H2O[endoplasmic reticulum] + 7 ATP [endoplasmic reticulum] + KLMA_20129 [endoplasmic reticulum] → 7 H+[endoplasmic reticulum] + 7 phosphate [endoplasmic reticulum] + 7 ADP [endoplasmic reticulum] + KLMA_20129_misf [endoplasmic reticulum]. KLMA 20129 ERAD misfold sec Kar2p complex, no gene assigned.
- 70 H2O[endoplasmic reticulum] + 70 ATP [endoplasmic reticulum] + KLMA_20129_misf2 [endoplasmic reticulum] → 70 H+[endoplasmic reticulum] + 70 phosphate [endoplasmic reticulum] + 70 ADP [endoplasmic reticulum] + KLMA_20129_misfolding_acc [endoplasmic reticulum]. KLMA 20129 cycle accumulation sec acc kar2p complex, no gene assigned.
- H2O[endoplasmic reticulum] + GTP [endoplasmic reticulum] + KLMA_20129 [endoplasmic reticulum] → H+[endoplasmic reticulum] + GDP [endoplasmic reticulum] + phosphate [endoplasmic reticulum] + KLMA_20129_COP_coated [endoplasmic reticulum]. KLMA_20129_COPII_TransM_ERGL1B_sec_Sec12p_Sar1p_Sec23p_Sec24p_Bet1p_Bos1p_complex Pre budding complex forming for soluble proteins, no gene assigned.